KBase model GCF_001677275.1: Terpenoid backbone biosynthesis
Organism: Vibrio breoganii
13 reactions and 9 genes.
The model file names no subsystems; reactions are grouped by the subsystem or pathway that their identifiers have in BiGG, VMH, KEGG or MetaCyc, so a group may be only a fragment of its pathway.

1. dimethyallyl diphosphate:NADP+ oxidoreductase (rxn04996_c0), EC 1.17.1.2
   NADPH + H+ + 1-Hydroxy-2-methyl-2-butenyl 4-diphosphate => H2O + NADP + DMAPP  (cytosol)
   Genes: A6E01_RS02365
   KEGG R07219

2. Isopentenyl-diphosphate delta3-delta2-isomerase (rxn00830_c0), EC 5.3.3.2
   Isopentenyldiphosphate <=> DMAPP  (cytosol)
   Genes: A6E01_RS16270
   KEGG R01123

3. Dimethylallyl-diphosphate:isopentenyl-diphosphate (rxn01213_c0), EC 2.5.1.1
   Isopentenyldiphosphate + DMAPP => PPi + H+ + Geranyldiphosphate  (cytosol)
   Genes: A6E01_RS09855 and A6E01_RS01540
   KEGG R01658

4. Geranyl-diphosphate:isopentenyl-diphosphate geranyltrans-transferase (rxn01466_c0), EC 2.5.1.10
   Isopentenyldiphosphate + Geranyldiphosphate => PPi + H+ + Farnesyldiphosphate  (cytosol)
   Genes: A6E01_RS09855 and A6E01_RS01540
   KEGG R02003

5. trans,trans-Farnesyl-diphosphate:isopentenyl-diphosphate farnesyltranstransferase (rxn01486_c0), EC 2.5.1.29
   Isopentenyldiphosphate + Farnesyldiphosphate => PPi + H+ + Geranylgeranyl diphosphate  (cytosol)
   Genes: A6E01_RS01540
   KEGG R02061

6. Undecaprenyl diphosphate synthase (rxn09345_c0), EC 2.5.1.31
   8 Isopentenyldiphosphate + Farnesyldiphosphate <=> 8 PPi + 8 H+ + Bactoprenyl diphosphate  (cytosol)
   Genes: A6E01_RS09705

7. 1-Deoxy-D-xylulose-5-phosphate isomeroreductase (rxn03958_c0), EC 1.1.1.267
   NADP + 2-C-methyl-D-erythritol4-phosphate <=> NADPH + H+ + 1-deoxy-D-xylulose5-phosphate  (cytosol)
   Genes: A6E01_RS09695
   KEGG R05688

8. 1-hydroxy-2-methyl-2-(E)-butenyl 4-diphosphate reductase (dmpp) (rxn08352_c0), EC 1.17.1.2
   NADH + H+ + 1-Hydroxy-2-methyl-2-butenyl 4-diphosphate => H2O + NAD + DMAPP  (cytosol)
   Genes: A6E01_RS02365
   KEGG R08210

9. isopentenyl-diphosphate:NAD+ oxidoreductase (rxn08756_c0), EC 1.17.1.2
   NADH + H+ + 1-Hydroxy-2-methyl-2-butenyl 4-diphosphate => H2O + NAD + Isopentenyldiphosphate  (cytosol)
   Genes: A6E01_RS02365
   KEGG R08209

10. CTP: 2-C-Methyl-D-erythritol 4-phosphate cytidylyltransferase (rxn03907_c0), EC 2.7.7.60
   CTP + 2-C-methyl-D-erythritol4-phosphate <=> PPi + 4--cytidine5-diphospho-2-C-methyl-D-erythritol  (cytosol)
   Genes: A6E01_RS10840
   KEGG R05633

11. ATP:4-(Cytidine 5'-diphospho)-2-C-methyl-D-erythritol 2-phosphotransferase (rxn03908_c0), EC 2.7.1.148
   ATP + 4--cytidine5-diphospho-2-C-methyl-D-erythritol <=> ADP + H+ + 2-phospho-4--cytidine5-diphospho-2-C-methyl-D-erythritol  (cytosol)
   Genes: A6E01_RS03460
   KEGG R05634

12. 2-Phospho-4-(cytidine 5'-diphospho)-2-C-methyl-D-erythritol CMP-lyase (cyclizing) (rxn03910_c0), EC 4.6.1.12
   2-phospho-4--cytidine5-diphospho-2-C-methyl-D-erythritol <=> CMP + 2-C-methyl-D-erythritol2-4-cyclodiphosphate  (cytosol)
   Genes: A6E01_RS10835
   KEGG R05637

13. isopentenyl-diphosphate:NAD(P)+ oxidoreductase (rxn04113_c0), EC 1.17.1.2
   NADPH + H+ + 1-Hydroxy-2-methyl-2-butenyl 4-diphosphate => H2O + NADP + Isopentenyldiphosphate  (cytosol)
   Genes: A6E01_RS02365
   KEGG R05884

Genes: A6E01_RS02365, A6E01_RS01540, A6E01_RS09695, A6E01_RS16270, A6E01_RS10835, A6E01_RS03460, A6E01_RS10840, A6E01_RS09855, A6E01_RS09705